Carbon metabolism - Pediococcus pentosaceus ATCC 25745
KEGG pathway ppe01200
Organism: Pediococcus pentosaceus ATCC 25745 (Prokaryotes > Bacteria > Bacilli > Pediococcus)
The steps and any description are KEGG's general ones. This genome's genes are matched to them by orthology.
Class: Pathway map

Carbon metabolism is the most basic aspect of life. This map presents an overall view of central carbon metabolism, where the number of carbons is shown for each compound denoted by a circle, excluding a cofactor (CoA, CoM, THF, or THMPT) that is replaced by an asterisk. The map contains carbon utilization pathways of glycolysis (map00010), pentose phosphate pathway (map00030), and citrate cycle (map00020), and six known carbon fixation pathways (map00710 and map00720) as well as some pathways of methane metabolism (map00680). The six carbon fixation pathways are: (1) reductive pentose phosphate cycle (Calvin cycle) in plants and cyanobacteria that perform oxygenic photosynthesis, (2) reductive citrate cycle in photosynthetic green sulfur bacteria and some chemolithoautotrophs, (3) 3-hydroxypropionate bi-cycle in photosynthetic green nonsulfur bacteria, two variants of 4-hydroxybutyrate pathways in Crenarchaeota called (4) hydroxypropionate-hydroxybutyrate cycle and (5) dicarboxylate-hydroxybutyrate cycle, and (6) reductive acetyl-CoA pathway in methanogenic bacteria.

[Glycolysis (Embden-Meyerhof pathway), glucose => pyruvate (module M00001, complete in this genome)]
1) alpha-D-Glucose => alpha-D-Glucose 6-phosphate. ATP + alpha-D-Glucose <=> ADP + alpha-D-Glucose 6-phosphate (R01786, EC 2.7.1.2). Catalysed by glucokinase: PEPE_0732.
2) alpha-D-Glucose 6-phosphate <=> D-Fructose 6-phosphate (R13199, EC 5.3.1.9). Catalysed by glucose-6-phosphate isomerase: PEPE_1350.
3) D-Fructose 6-phosphate => D-Fructose 1,6-bisphosphate. ATP + D-Fructose 6-phosphate <=> ADP + D-Fructose 1,6-bisphosphate (R00756, EC 2.7.1.11). Catalysed by 6-phosphofructokinase 1: PEPE_1093.
4) D-Fructose 1,6-bisphosphate <=> Glycerone phosphate + D-Glyceraldehyde 3-phosphate (R01068, EC 4.1.2.13). Catalysed by fructose-bisphosphate aldolase, class II: PEPE_1352.
5) Glycerone phosphate <=> D-Glyceraldehyde 3-phosphate. D-Glyceraldehyde 3-phosphate <=> Glycerone phosphate (R01015, EC 5.3.1.1). Catalysed by triosephosphate isomerase (TIM): PEPE_0461.
6) D-Glyceraldehyde 3-phosphate <=> 3-Phospho-D-glyceroyl phosphate. D-Glyceraldehyde 3-phosphate + Orthophosphate + NAD+ <=> 3-Phospho-D-glyceroyl phosphate + NADH + H+ (R01061, EC 1.2.1.12). Catalysed by glyceraldehyde 3-phosphate dehydrogenase (phosphorylating): PEPE_0459.
7) 3-Phospho-D-glyceroyl phosphate <=> 3-Phospho-D-glycerate. ATP + 3-Phospho-D-glycerate <=> ADP + 3-Phospho-D-glyceroyl phosphate (R01512, EC 2.7.2.3). Catalysed by phosphoglycerate kinase: PEPE_0460.
8) 3-Phospho-D-glycerate <=> 2-Phospho-D-glycerate. 2-Phospho-D-glycerate <=> 3-Phospho-D-glycerate (R01518, EC 5.4.2.11). Catalysed by 2,3-bisphosphoglycerate-dependent phosphoglycerate mutase: PEPE_1510, PEPE_1710.
9) 2-Phospho-D-glycerate <=> Phosphoenolpyruvate. 2-Phospho-D-glycerate <=> Phosphoenolpyruvate + H2O (R00658, EC 4.2.1.11). Catalysed by enolase 1/2/3: PEPE_0462.
10) Phosphoenolpyruvate => Pyruvate. ATP + Pyruvate <=> ADP + Phosphoenolpyruvate (R00200, EC 2.7.1.40). Catalysed by pyruvate kinase: PEPE_1092.

[Pentose phosphate pathway, oxidative phase, glucose-6P => ribulose-5P (module M00006, complete in this genome)]
1) beta-D-Glucose 6-phosphate => D-Glucono-1,5-lactone 6-phosphate. beta-D-Glucose 6-phosphate + NADP+ <=> D-Glucono-1,5-lactone 6-phosphate + NADPH + H+ (R02736, EC 1.1.1.363, 1.1.1.49). Catalysed by glucose-6-phosphate 1-dehydrogenase: PEPE_1267. Alternatively: beta-D-Glucose 6-phosphate + NAD+ <=> D-Glucono-1,5-lactone 6-phosphate + NADH + H+ (R10907, EC 1.1.1.363). Catalysed by glucose-6-phosphate 1-dehydrogenase: PEPE_1267.
2) D-Glucono-1,5-lactone 6-phosphate => 6-Phospho-D-gluconate. D-Glucono-1,5-lactone 6-phosphate + H2O <=> 6-Phospho-D-gluconate (R02035, EC 3.1.1.31). Catalysed by 6-phosphogluconolactonase: PEPE_1198.
3) 6-Phospho-D-gluconate => D-Ribulose 5-phosphate. 6-Phospho-D-gluconate + NADP+ <=> D-Ribulose 5-phosphate + CO2 + NADPH + H+ (R01528, EC 1.1.1.44). Catalysed by 6-phosphogluconate dehydrogenase: PEPE_0713, PEPE_1362. Alternatively: 6-Phospho-D-gluconate + NAD+ <=> D-Ribulose 5-phosphate + CO2 + NADH + H+ (R10221, EC 1.1.1.343). Catalysed by 6-phosphogluconate dehydrogenase: PEPE_0713, PEPE_1362.

[Phosphate acetyltransferase-acetate kinase pathway, acetyl-CoA => acetate (module M00579, complete in this genome)]
1) Acetyl-CoA <=> Acetyl phosphate. Acetyl-CoA + Orthophosphate <=> CoA + Acetyl phosphate (R00230, EC 2.3.1.8). Catalysed by phosphate acetyltransferase: PEPE_0337.
2) Acetyl phosphate <=> Acetate. ATP + Acetate <=> ADP + Acetyl phosphate (R00315, EC 2.7.2.1). Catalysed by acetate kinase: PEPE_0336, PEPE_1822.

[Pentose phosphate pathway (Pentose phosphate cycle) (module M00004, partly present)]
1) beta-D-Glucose 6-phosphate => D-Glucono-1,5-lactone 6-phosphate. Reaction R02736 (PEPE_1267), as in step 1 of module M00006. Alternatively: Reaction R10907 (PEPE_1267), as in step 1 of module M00006.
2) D-Glucono-1,5-lactone 6-phosphate => 6-Phospho-D-gluconate. Reaction R02035 (PEPE_1198), as in step 2 of module M00006.
3) 6-Phospho-D-gluconate => D-Ribulose 5-phosphate. Reaction R01528 (PEPE_0713, PEPE_1362), as in step 3 of module M00006. Alternatively: Reaction R10221 (PEPE_0713, PEPE_1362), as in step 3 of module M00006.
4) D-Ribulose 5-phosphate <=> D-Xylulose 5-phosphate (R01529, EC 5.1.3.1). Catalysed by ribulose-phosphate 3-epimerase: PEPE_0834.
5) From the product of step 3: D-Ribulose 5-phosphate <=> D-Ribose 5-phosphate. D-Ribose 5-phosphate <=> D-Ribulose 5-phosphate (R01056, EC 5.3.1.6). Catalysed by ribose 5-phosphate isomerase A: PEPE_1506.
6) D-Ribose 5-phosphate + D-Xylulose 5-phosphate <=> Sedoheptulose 7-phosphate + D-Glyceraldehyde 3-phosphate. Reaction R01641. No gene is listed for this step.
7) Sedoheptulose 7-phosphate + D-Glyceraldehyde 3-phosphate <=> D-Erythrose 4-phosphate + D-Fructose 6-phosphate. Reaction R08575. No gene is listed for this step.
8) D-Erythrose 4-phosphate + D-Xylulose 5-phosphate <=> D-Fructose 6-phosphate + D-Glyceraldehyde 3-phosphate. Reaction R01067. No gene is listed for this step.
9) D-Fructose 6-phosphate <=> alpha-D-Glucose 6-phosphate. Reaction R13199 (PEPE_1350), as in step 2 of module M00001.
10) alpha-D-Glucose 6-phosphate <=> beta-D-Glucose 6-phosphate (R02739, EC 5.3.1.9). Catalysed by glucose-6-phosphate isomerase: PEPE_1350.

[Further reactions]
Acetyl-CoA => Malonyl-CoA. ATP + Acetyl-CoA + HCO3- <=> ADP + Orthophosphate + Malonyl-CoA (R00742, EC 6.4.1.2). Catalysed by acetyl-CoA carboxylase, biotin carboxylase subunit: PEPE_0862; acetyl-CoA carboxylase carboxyl transferase subunit alpha: PEPE_0864; acetyl-CoA carboxylase carboxyl transferase subunit beta: PEPE_0863; acetyl-CoA carboxylase biotin carboxyl carrier protein: PEPE_0860.
Fumarate <=> (S)-Malate. (S)-Malate <=> Fumarate + H2O (R01082, EC 4.2.1.2). Catalysed by fumarate hydratase, class II: PEPE_0209.
D-Erythrose 4-phosphate + Glycerone phosphate => Sedoheptulose 1,7-bisphosphate. Sedoheptulose 1,7-bisphosphate <=> Glycerone phosphate + D-Erythrose 4-phosphate (R01829, EC 4.1.2.13). Catalysed by fructose-bisphosphate aldolase, class II: PEPE_1352.
Pyruvate => Oxaloacetate. ATP + Pyruvate + HCO3- <=> ADP + Orthophosphate + Oxaloacetate (R00344, EC 6.4.1.1). Catalysed by pyruvate carboxylase: PEPE_0246.
Glycine => L-Serine. 5,10-Methylenetetrahydrofolate + Glycine + H2O <=> Tetrahydrofolate + L-Serine (R00945, EC 2.1.2.1). Catalysed by glycine hydroxymethyltransferase: PEPE_1327.
Glycine => Ammonia. Glycine + Tetrahydrofolate + NAD+ <=> 5,10-Methylenetetrahydrofolate + Ammonia + CO2 + NADH + H+ (R01221, EC 1.4.1.27). Catalysed by dihydrolipoyl dehydrogenase: PEPE_1770.
Formate + Tetrahydrofolate => 10-Formyltetrahydrofolate. Tetrahydrofolate + Formate + ATP <=> ADP + Orthophosphate + 10-Formyltetrahydrofolate (R00943, EC 6.3.4.3). Catalysed by formate--tetrahydrofolate ligase: PEPE_0939.
10-Formyltetrahydrofolate => 5,10-Methenyltetrahydrofolate. 5,10-Methenyltetrahydrofolate + H2O <=> 10-Formyltetrahydrofolate + H+ (R01655, EC 3.5.4.9). Catalysed by methylenetetrahydrofolate dehydrogenase (NADP+) / methenyltetrahydrofolate cyclohydrolase: PEPE_0817.
5,10-Methenyltetrahydrofolate => 5,10-Methylenetetrahydrofolate. 5,10-Methylenetetrahydrofolate + NADP+ <=> 5,10-Methenyltetrahydrofolate + NADPH (R01220, EC 1.5.1.5). Catalysed by methylenetetrahydrofolate dehydrogenase (NADP+) / methenyltetrahydrofolate cyclohydrolase: PEPE_0817.
Dihydrolipoylprotein => Lipoylprotein. Dihydrolipoylprotein + NAD+ <=> Lipoylprotein + NADH + H+ (R03815, EC 1.8.1.4). Catalysed by dihydrolipoyl dehydrogenase: PEPE_1770.
D-Ribose 5-phosphate <=> 5-Phospho-alpha-D-ribose 1-diphosphate. ATP + D-Ribose 5-phosphate <=> AMP + 5-Phospho-alpha-D-ribose 1-diphosphate (R01049, EC 2.7.6.1). Catalysed by ribose-phosphate pyrophosphokinase: PEPE_0295, PEPE_1168.
Pyruvate => Acetyl-CoA. Pyruvate + CoA + NAD+ <=> Acetyl-CoA + CO2 + NADH + H+ (R00209, EC 1.2.1.104). Catalysed by pyruvate dehydrogenase E1 component subunit alpha: PEPE_1773; pyruvate dehydrogenase E1 component subunit beta: PEPE_1772; dihydrolipoyl dehydrogenase: PEPE_1770; pyruvate dehydrogenase E2 component (dihydrolipoyllysine-residue acetyltransferase): PEPE_1771.
2-Oxoglutarate => Succinyl-CoA. 2-Oxoglutarate + CoA + NAD+ <=> Succinyl-CoA + CO2 + NADH + H+ (R08549, EC 1.2.1.105). Catalysed by dihydrolipoyl dehydrogenase: PEPE_1770.
alpha-D-Glucose 6-phosphate <=> beta-D-Fructose 6-phosphate (R02740, EC 5.3.1.9). Catalysed by glucose-6-phosphate isomerase: PEPE_1350.
L-Serine => Ammonia + Pyruvate. L-Serine <=> Pyruvate + Ammonia (R00220, EC 4.3.1.19). Catalysed by threonine dehydratase: PEPE_0167.
Ammonia => Carbamoyl phosphate. ATP + Ammonia + HCO3- <=> ADP + Carbamoyl phosphate + H2O (R00150, EC 2.7.2.2). Catalysed by carbamate kinase: PEPE_0192, PEPE_1630.
D-Gluconic acid => 6-Phospho-D-gluconate. ATP + D-Gluconic acid <=> ADP + 6-Phospho-D-gluconate (R01737, EC 2.7.1.12). Catalysed by gluconokinase: PEPE_1361.
Links beta-D-Glucose and D-Glucono-1,5-lactone. beta-D-Glucose + NAD+ <=> D-Glucono-1,5-lactone + NADH + H+ (R01520, EC 1.1.1.47). Catalysed by glucose 1-dehydrogenase: PEPE_0073.
Links beta-D-Glucose and D-Glucono-1,5-lactone. beta-D-Glucose + NADP+ <=> D-Glucono-1,5-lactone + NADPH + H+ (R01521, EC 1.1.1.47). Catalysed by glucose 1-dehydrogenase: PEPE_0073.

[Modules complete in this genome]
Glycolysis, core module involving three-carbon compounds (M00002)
PRPP biosynthesis, ribose-5P => PRPP (M00005)
Pentose phosphate pathway, oxidative phase, glucose-6P => ribulose-5P (M00006)
Glycolysis (Embden-Meyerhof pathway), glucose => pyruvate (M00001)
Phosphate acetyltransferase-acetate kinase pathway, acetyl-CoA => acetate (M00579)
Pyruvate oxidation, pyruvate => acetyl-CoA (M00307)
